Vitamin B12 metabolism in Eggerthella lenta
Subsystem of Eggerthella_lenta_DSM11767 (turnbaughlab/2022_Elenta_metabolicReconstructions), a genome-scale metabolic model of Eggerthella lenta. It holds 11 reactions and 6 genes.

1. Cobinamide adenyltransferase (CBIAT), EC 2.5.1.17
   ATP + Cobinamide + proton <-> Adenosyl cobinamide + triphosphate(5-)  (cytosol)
   Genes: Eggerthella_lenta_DSM11767.CDS.657_CDS or Eggerthella_lenta_DSM11767.CDS.657

2. Adenosyl cobinamide kinase (ADOCBIK), EC 2.7.1.156
   Adenosyl cobinamide + ATP -> Adenosyl cobinamide phosphate + ADP + proton  (cytosol)

3. Adenosyl cobinamide phosphate guanyltransferase (ACBIPGT), EC 2.7.7.62
   Adenosyl cobinamide phosphate + GTP + proton -> Adenosine-GDP-cobinamide + Diphosphate  (cytosol)

4. Adenosylcobalamin 5-phosphate synthase (ADOCBLS), EC 2.7.8.26
   Adenosine-GDP-cobinamide + N1-(alpha-D-ribosyl)-5,6-dimethylbenzimidazole -> Adenosylcobalamin + GMP + proton  (cytosol)

5. cob(I)yrinic acid a,c-diamide adenosyltransferase (CYRDAAT), EC 2.5.1.17
   ATP + Cob(I)yrinate a,c diamide + proton -> Adenosyl cobyrinate diamide + triphosphate(5-)  (cytosol)
   Genes: Eggerthella_lenta_DSM11767.CDS.657 or Eggerthella_lenta_DSM11767.CDS.657_CDS

6. Cob(II)yrinate a,c-diamide synthase (glutamine-hydrolysing) (CYRDAS)
   2 ATP + Cobyrinate + 2 L-glutamine + Water -> 2 ADP + Cob(II)yrinate a,c diamide + 2 L-glutamate + proton + Diphosphate  (cytosol)
   Genes: Eggerthella_lenta_DSM11767.CDS.1246_CDS or Eggerthella_lenta_DSM11767.CDS.1246

7. alpha-ribazole 5-phosphate phosphatase (RZ5PP), EC 3.1.3.73
   N1-(5-Phospho-alpha-D-ribosyl)-5,6-dimethylbenzimidazole + Water -> hydrogenphosphate + N1-(alpha-D-ribosyl)-5,6-dimethylbenzimidazole  (cytosol)

8. S adenosyl L methionine uroporphyrinogen III C methyltransferase (UPP3MT3)
   S-Adenosyl-L-methionine + Uroporphyrinogen III <-> S-Adenosyl-L-homocysteine + proton + Precorrin 1  (cytosol)
   Genes: Eggerthella_lenta_DSM11767.CDS.1188 or Eggerthella_lenta_DSM11767.CDS.1188_CDS

9. S adenosyl L methionine precorrin 1 C methyltransferase (P1CM)
   S-Adenosyl-L-methionine + Precorrin 1 <-> S-Adenosyl-L-homocysteine + dihydrosirohydrochlorin  (cytosol)
   Genes: Eggerthella_lenta_DSM11767.CDS.1188_CDS or Eggerthella_lenta_DSM11767.CDS.1188

10. sirohydrochlorin dehydrogenase (NAD) (SHCHD2), EC 1.3.1.76
   dihydrosirohydrochlorin + Nicotinamide adenine dinucleotide -> proton + Nicotinamide adenine dinucleotide - reduced + sirohydrochlorin  (cytosol)

11. sirohydrochlorin ferrochelatase (SHCHF), EC 4.99.1.4
   Fe2+ + sirohydrochlorin -> 3 proton + Siroheme  (cytosol)

Genes: Eggerthella_lenta_DSM11767.CDS.657_CDS, Eggerthella_lenta_DSM11767.CDS.657, Eggerthella_lenta_DSM11767.CDS.1246_CDS, Eggerthella_lenta_DSM11767.CDS.1246, Eggerthella_lenta_DSM11767.CDS.1188_CDS, Eggerthella_lenta_DSM11767.CDS.1188